AGORA2 Klebsiella pneumoniae subsp pneumoniae DSM 30104: Nitrogen metabolism
Organism: Klebsiella pneumoniae subsp pneumoniae DSM 30104
4 reactions and 4 genes.
Reactions are grouped by the subsystem they have in other AGORA2 strains.

- Water + Nicotinamide adenine dinucleotide + Ammonium <=> 2 proton + Hydroxylamine + Nicotinamide adenine dinucleotide - reduced in the cytoplasm. NADH:hydroxylamine oxidoreductase, encoded by UUU_RS09540 or WP_025860922.1.
- Nicotinamide adenine dinucleotide - reduced + 2 Nitric oxide + 2 O2 => proton + Nicotinamide adenine dinucleotide + 2 Nitrate in the cytoplasm. nitric oxide dioxygenase (EC 1.14.12.17), encoded by UUU_RS04575.
- proton + Nicotinamide adenine dinucleotide phosphate - reduced + Nitrate => Water + Nicotinamide adenine dinucleotide phosphate + Nitrite in the cytoplasm. nitrate reductase NADPH (EC 1.7.1.3), encoded by UUU_RS0114800.
- Nicotinamide adenine dinucleotide phosphate - reduced + 2 Nitric oxide + 2 O2 => proton + Nicotinamide adenine dinucleotide phosphate + 2 Nitrate in the cytoplasm. nitric oxide dioxygenase (EC 1.14.12.17), encoded by UUU_RS04575.